Generated by homology with MetaCyc database (JunGeng/Microbiota-D3): Entner-Doudoroff pathway I
Organism: Streptococcus thermophilus JIM 8232
5 reactions and 5 genes.

1. 2,3-bisphosphoglycerate-dependent phosphoglycerate mutase, EC 5.4.2.11
   2-phospho-D-glycerate ⇌ 3-phospho-D-glycerate  (system)
   Genes: H0506_RS05530

2. phosphoglycerate kinase;3-phosphoglycerate kinase, EC 2.7.2.3
   ATP + 3-phospho-D-glycerate ⇌ ADP + 3-phospho-D-glyceroyl-phosphate  (system)
   Genes: WP_011681644.1
   Rhea 14804; KEGG R01512

3. glyceraldehyde-3-phosphate dehydrogenase;NAD-dependent glyceraldehyde-3-phosphate dehydrogenase;NAD+-dependent glyceraldehyde-3-phosphate dehydrogenase;glyceraldehyde 3-phosphate dehydrogenase, EC 1.2.1.12
   D-glyceraldehyde 3-phosphate + NAD+ + phosphate ⇌ 3-phospho-D-glyceroyl-phosphate + NADH + H+  (system)
   Genes: WP_014621967.1
   Rhea 10303; KEGG R01061

4. enolase;phosphoglycerate enolase;phosphopyruvate hydratase, EC 4.2.1.11
   2-phospho-D-glycerate ⇌ phosphoenolpyruvate + H2O  (system)
   Genes: WP_011680939.1
   Rhea 10167; KEGG R00658

5. pyruvate kinase, EC 2.7.1.40
   ADP + phosphoenolpyruvate + H+ → ATP + pyruvate  (system)
   Genes: WP_014621699.1
   Rhea 18157; KEGG R00200

Genes: H0506_RS05530, WP_014621967.1, WP_011680939.1, WP_011681644.1, WP_014621699.1